One subsystem of AGORA2 Salmonella enterica subsp enterica serovar Enteritidis str 13 1, a genome-scale metabolic model of Salmonella enterica subsp enterica serovar Enteritidis str 13 1, version 2.01: 19 reactions and 30 genes.

reaction | equation | compartment | EC | gene rule | PMID
N-Acetylneuraminate lyase | N-acetylneuraminate → N-acetyl-D-mannosamine + Pyruvate | cytosol | 4.1.3.3 | (SEE13_RS38700 or WP_001029665.1) or (WP_001029665.1 or SEE13_RS38700) | -
N-Acetyl-D-Mannosamine Kinase | N-acetyl-D-mannosamine + ATP → N-acetyl-D-mannosamine 6-phosphate(2-) + ADP + H+ | cytosol | 2.7.1.60 | SEE13_RS38685 or WP_000208970.1 | -
N-acetylmannosamine 6-phosphate epimerase | N-acetyl-D-mannosamine 6-phosphate(2-) ⇌ N-acetyl-D-glucosamine 6-phosphate(2-) | cytosol | 5.1.3.9 | WP_000054241.1 or SEE13_RS38690 or SEE13_RS39615 or WP_000054439.1 | -
Phosphoacetylglucosamine Mutase | N-acetyl-D-glucosamine 6-phosphate(2-) ⇌ N-Acetyl-D-glucosamine 1-phosphate | cytosol | 5.4.2.3 | WP_000816454.1 or SEE13_RS29465 | -
UDP-N-Acetylglucosamine Diphosphorylase | N-Acetyl-D-glucosamine 1-phosphate + H+ + UTP → Diphosphate + UDP-N-acetyl-alpha-D-glucosamine(2-) | cytosol | 2.7.7.23 | 696866.4.1946_5_4.peg | -
UDP-N-acetylglucosamine 2-epimerase | UDP-N-acetyl-alpha-D-glucosamine(2-) ⇌ UDP-N-acetyl-D-mannosamine | cytosol | 5.1.3.14 | SEE13_RS30760 or WP_000866685.1 | -
UDP-N-acetyl-D-mannosamine oxidoreductase | H2O + 2 NAD+ + UDP-N-acetyl-D-mannosamine → 3 H+ + 2 NADH + UDP-N-acetyl-D-mannosaminouronate | cytosol | 1.1.1.336 | SEE13_RS30755 or WP_000011238.1 | -
UDP-N-acetyl-D-glucosamine 2-epimerase (Hydrolysis) | H2O + UDP-N-acetyl-alpha-D-glucosamine(2-) ⇌ N-acetyl-D-mannosamine + H+ + UDP | cytosol | 3.2.1.183, 5.1.3.14, 5.1.3.7 | WP_000866685.1 or SEE13_RS30760 | -
UDP-N-Acetylglucosamine 4-Epimerase | UDP-N-acetyl-alpha-D-glucosamine(2-) ⇌ UDP-N-acetyl-D-galactosamine(2-) | cytosol | 5.1.3.7 | SEE13_RS38045 or (SEE13_RS38045 or SEE13_RS28115 or WP_001265465.1) | -
UDP-N-acetylglucosamine acyltransferase | (R)-3-Hydroxytetradecanoyl-[acyl-carrier protein] + UDP-N-acetyl-alpha-D-glucosamine(2-) ⇌ acyl carrier protein + UDP-3-O-(3-hydroxytetradecanoyl)-N-acetylglucosamine | cytosol | 2.3.1.129 | SEE13_RS43735 or WP_000565950.1 | -
UDP-N-acetylglucosamine 1-carboxyvinyltransferase (EC 2.5.1.7) | Phosphoenolpyruvate + UDP-N-acetyl-alpha-D-glucosamine(2-) ⇌ phosphate + UDP-N-acetyl-3-O-(1-carboxyvinyl)-D-glucosamine | cytosol | 2.5.1.7 | WP_000357287.1 or SEE13_RS30055 | -
N-Acetylglucosamine-6-Phosphate Deacetylase | N-acetyl-D-glucosamine 6-phosphate(2-) + H2O → Acetate + D-Glucosamine 6-phosphate | cytosol | 3.5.1.25 | WP_000271186.1 or SEE13_RS24510 | -
Glucosamine-6-Phosphate Deaminase | D-Glucosamine 6-phosphate + H2O → D-Fructose 6-phosphate + Ammonium | cytosol | 3.5.99.6 | SEE13_RS24505 or WP_001237059.1 | -
Glutamine-Fructose-6-Phosphate Transaminase | D-Fructose 6-phosphate + L-glutamine → D-Glucosamine 6-phosphate + L-glutamate | cytosol | 2.6.1.16 | 696866.4.1947.peg or 696866.4.2225.peg | -
Hexosaminidase | N,N-diacetylchitobiose + H2O ⇌ 2 N-acetyl-D-glucosamine | cytosol | 3.2.1.52 | WP_000529340.1 | -
N-Acetylglucosamine Kinase | N-acetyl-D-glucosamine + ATP → N-acetyl-D-glucosamine 6-phosphate(2-) + ADP + H+ | cytosol | 2.7.1.59 | - | -
CDPglucose 4,6-hydro-lyase | CDPglucose → CDP-4-dehydro-6-deoxy-D-glucose + H2O | cytosol | 4.2.1.45 | SEE13_RS28125 | -
UDPglucosamine 4-epimerase | UDP-glucosamine ⇌ UDP-galactosamine | cytosol | - | WP_001265465.1 or SEE13_RS28115 or SEE13_RS38045 | -
Hexokinase (D-Glucosamine:ATP) | ATP + D-Glucosamine → ADP + D-Glucosamine 6-phosphate + H+ | cytosol | 2.7.1.1, 2.7.1.8 | - | -

Subsystem: Aminosugar metabolism